Path2Models BMID000000141351: Ascorbate and aldarate metabolism
Organism: Aspergillus niger (strain CBS 513.88 / FGSC A1513)
4 reactions and 4 genes.
The model assigns no subsystems; reactions are grouped by the KEGG pathway of their KEGG reaction, so a group may be only a fragment of its pathway. Arrows are two-way because the pipeline did not curate directions.

- H2O + NADP(+) + 2,5-dioxopentanoate <-> 2 H(+) + 2-oxoglutarate + NADPH in the intracellular. 2,5-dioxopentanoate:NADP+ 5-oxidoreductase (EC 1.2.1.-, 1.2.1.26, 1.2.1.3), encoded by ANI_1_1024074 or ANI_1_226174.
- H(+) + H2O + D-glucopyranuronate <-> myo-inositol + dioxygen in the intracellular. myo-Inositol:oxygen oxidoreductase (EC 1.13.99.1), encoded by ANI_1_678144.
- H2O + L-gulono-1,4-lactone <-> H(+) + L-gulonate in the intracellular. L-Gulono-1,4-lactone lactonohydrolase (EC 3.1.1.17, 3.1.1.25), encoded by ANI_1_106174.
- 3 H(+) + NADH(2-) + D-glucarate <-> D-glucurono-6,3-lactone + 2 H2O + NAD(+) in the intracellular. D-Glucuronolactone:NAD+ oxidoreductase (EC 1.2.1.3), encoded by ANI_1_1024074 or ANI_1_226174.

Genes: ANI_1_1024074, ANI_1_226174, ANI_1_678144, ANI_1_106174